Primary amine metabolism in Salmonella enterica subsp enterica serovar Kentucky str CVM29188
Subsystem of AGORA2 Salmonella enterica subsp enterica serovar Kentucky str CVM29188, a genome-scale metabolic model of Salmonella enterica subsp enterica serovar Kentucky str CVM29188, version 2.01. It holds 3 reactions and 3 genes.

1. Octopamine hydro-lyase (deaminating)
   p-Hydroxyphenylethanolamine ⇌ (4-hydroxyphenyl)acetaldehyde + Ammonium  (cytosol)
   Genes: WP_001518659.1 or SEKA_RS15595

2. NADH:trimethylamine-N-oxide oxidoreductase, irreversible
   FAD + H2O + trimethylamine → FADH2 + H+ + Trimethylamine N-oxide  (cytosol)
   Genes: SEKA_RS22440

3. NADH:trimethylamine-N-oxide oxidorductase, irreversible
   2 H+ + NADH + Trimethylamine N-oxide → H2O + NAD+ + trimethylamine  (cytosol)
   Genes: SEKA_RS22440

Genes: SEKA_RS22440, WP_001518659.1, SEKA_RS15595